One subsystem of Lactobacillus parabuchneri strain FAM21823 (Tjmoutinho/Lactobacillus), a genome-scale metabolic model of Lentilactobacillus parabuchneri: 7 reactions and 5 genes.
The model file names no subsystems; reactions are grouped by the subsystem or pathway that their identifiers have in BiGG, VMH, KEGG or MetaCyc, so a group may be only a fragment of its pathway.

reaction | equation | compartment | EC | gene rule | PMID
UDP-N-acetylmuramoyl-L-alanyl-D-glutamate:L-lysine gamma-ligase (ADP-forming) | ATP + L-Lysine + UDP-N-acetylmuramoyl-L-alanyl-D-glutamate <-> ADP + Phosphate + H+ + UDP-N-acetylmuramoyl-L-alanyl-D-glutamyl-L-lysine | cytosol | 6.3.2.7 | 152331_._17_._peg_._2249 | -
Undecaprenyl-diphosphate phosphohydrolase | H2O + Bactoprenyl diphosphate -> Phosphate + 2 H+ + Undecaprenylphosphate | cytosol | 3.6.1.27 | 152331_._17_._peg_._1100 | -
UDPMurAc(oyl-L-Ala-D-gamma-Glu-L-Lys-D-Ala-D-Ala):undecaprenyl-phosphate phospho-N-acetylmuramoyl-pentapeptide-transferase | Undecaprenylphosphate + UDPMurAc(oyl-L-Ala-D-gamma-Glu-L-Lys-D-Ala-D-Ala) <-> UMP + MurAc(oyl-L-Ala-D-gamma-Glu-L-Lys-D-Ala-D-Ala)-diphospho- undecaprenol | cytosol | 2.7.8.13 | 152331_._17_._peg_._276 | -
UDP-N-acetylmuramoyl-L-alanyl-gamma-D-glutamyl-meso-2,6-diaminopimeloyl-D-alanyl-D-alanine:undecaprenyl-phosphate phospho-N-acetylmuramoyl-pentapeptide-transferase | Undecaprenylphosphate + UDP-N-acetylmuramoyl-L-alanyl-D-glutamyl-6-carboxy-L-lysyl-D-alanyl- D-alanine <-> UMP + Undecaprenyl-diphospho-N-acetylmuramoyl-L-alanyl-D-glutamyl-meso-2-6-diaminopimeloyl-D-alanyl-D-alanine | cytosol | 2.7.8.13 | 152331_._17_._peg_._276 | -
UDP-N-acetyl-D-glucosamine:undecaprenyl-diphospho-N-acetylmuramoyl-L-alanyl-gamma-D-glutamyl-meso-2,6-diaminopimeloyl-D-alanyl-D-alanine 4-beta-N-acetylglucosaminlytransferase | UDP-N-acetylglucosamine + Undecaprenyl-diphospho-N-acetylmuramoyl-L-alanyl-D-glutamyl-meso-2-6-diaminopimeloyl-D-alanyl-D-alanine <-> UDP + Undecaprenyl-diphospho-N-acetylmuramoyl--N-acetylglucosamine-L-ala-D-glu-meso-2-6-diaminopimeloyl-D-ala-D-ala | cytosol | 2.4.1.227 | 152331_._17_._peg_._274 | -
UDP-N-acetyl-D-glucosamine:N-acetyl-alpha-D-muramyl(oyl-L-Ala-gamma-D-Glu-L-Lys-D-Ala-D-Ala)-diphosphoundecaprenol 4-beta-N-acetylglucosaminlytransferase | UDP-N-acetylglucosamine + MurAc(oyl-L-Ala-D-gamma-Glu-L-Lys-D-Ala-D-Ala)-diphospho- undecaprenol <-> UDP + Undecaprenyl-diphospho-N-acetylmuramoyl-(N-acetylglucosamine)-L-alanyl-gamma-D-glutamyl-L-lysyl-D-alanyl-D-alanine | cytosol | 2.4.1.227 | 152331_._17_._peg_._274 | -
Undecaprenyl-diphospho-N-acetylmuramoyl-(N-acetylglucosamine)-L-alanyl-gamma-D-glutamyl-L-lysyl-D-alanyl-D-alanine:ammonia ligase (ADP-forming) | ATP + NH3 + Undecaprenyl-diphospho-N-acetylmuramoyl-(N-acetylglucosamine)-L-alanyl-gamma-D-glutamyl-L-lysyl-D-alanyl-D-alanine -> ADP + Phosphate + H+ + Undecaprenyl-diphospho-N-acetylmuramoyl-(N-acetylglucosamine)-L-alanyl-D-isoglutaminyl-L-lysyl-D-alanyl-D-alanine | cytosol | 6.3.5.- | 152331_._17_._peg_._2258 | -

Subsystem: Peptidoglycan biosynthesis